Streptococcus_parasanguinis (ChildrenGutMicrobialGEMs): Lysine biosynthesis
Organism: Streptococcus parasanguinis
8 reactions.

- H+ + meso-2,6-Diaminopimelate ⇌ CO2 + L-Lysine in the cytosol. meso-2,6-Diaminoheptanedioate carboxy-lyase (EC 4.1.1.20), no gene assigned.
- H2O + N-acetyl-LL-2,6-diaminopimelate ⇌ Acetate + LL-2,6-Diaminopimelate in the cytosol. N6-Acetyl-LL-2,6-diaminoheptanedioate amidohydrolase (EC 3.5.1.47), no gene assigned.
- 2-Oxoglutarate + N-acetyl-LL-2,6-diaminopimelate ⇌ L-Glutamate + L-2-Acetamido-6-oxopimelate in the cytosol. Acetyl-L,L-diaminopimelate aminotransferase (EC 2.6.1.-), no gene assigned.
- Acetyl-CoA + H2O + tetrahydrodipicolinate ⇌ CoA + L-2-Acetamido-6-oxopimelate in the cytosol. Acetyl-CoA:L-2,3,4,5-tetrahydrodipicolinate N2-acetyltransferase (EC 2.3.1.89), no gene assigned.
- L-2-Amino-6-oxopimelate → H+ + H2O + tetrahydrodipicolinate in the cytosol. rxn03012 (EC 3.5.99.-), encoded by unknown gene.
- NADP + tetrahydrodipicolinate ⇌ H+ + NADPH + Dihydrodipicolinate in the cytosol. 2,3,4,5-Tetrahydrodipicolinate:NADP+ oxidoreductase (EC 1.3.1.26), no gene assigned.
- ATP + UDP-N-acetylmuramoyl-L-alanyl-D-glutamate + meso-2,6-Diaminopimelate → H+ + ADP + Phosphate + UDP-N-acetylmuramoyl-L-alanyl-D-gamma-glutamyl-meso-2-6-diaminopimelate in the cytosol. UDP-N-acetylmuramoyl-L-alanyl-D-glutamate:meso-2,6- (EC 6.3.2.13), encoded by unknown gene.
- ATP + UDP-N-acetylmuramoyl-L-alanyl-D-gamma-glutamyl-meso-2-6-diaminopimelate + Ala-Ala → H+ + ADP + Phosphate + UDP-N-acetylmuramoyl-L-alanyl-D-glutamyl-6-carboxy-L-lysyl-D-alanyl- D-alanine in the cytosol. UDP-N-acetylmuramoyl-L-alanyl-D-glutamyl-meso-2,6- (EC 6.3.2.10), no gene assigned.